Lysine metabolism in Homo sapiens
Subsystem of biomass (sysbiolux/ISB705MetabolicNetworkModeling), a genome-scale metabolic model of Homo sapiens. It holds 8 reactions and 8 genes.

1. "2-Oxoadipate:Lipoamde 2-Oxidoreductase (Decarboxylating And Acceptor-Succinylating), Mitochondrial" (2OXOADOXm), EC 1.2.1.52, 1.2.4.2, 1.8.1.4, 2.3.1.61
   NAD + Oxoadipic acid + Coenzyme A -> NADH + Carbon dioxide + Glutaryl-CoA  (mitochondrion)
   Genes: (OGDH and DLD and PDHX and DLST) or (OGDH and DLD and PDHX and DLST)

2. "Acyl Coenzyme A Dehydrogenase for Glutaryl Coenzyme A, Forming Trans-Delta-2-Glutaryl Coenzyme A" (TD2GLTRCOAm)
   Glutaryl-CoA + FAD -> FADH + Trans-Delta-2-Glutaryl Coenzyme A  (mitochondrion)

3. "Acyl Coenzyme A Dehydrogenase for Glutaryl Coenzyme A, Forming 3-Hydroxy-Glutaryl Coenzyme A" (3HGLUTCOAm)
   Water + Trans-Delta-2-Glutaryl Coenzyme A -> 3-Hydroxy-Glutaryl Coenzyme A  (mitochondrion)

4. Formation of 3-Hydroxy-Glutarate (3OHGLUTACm)
   Water + 3-Hydroxy-Glutaryl Coenzyme A -> Hydrogen Ion + Coenzyme A + 3-Hydroxy-Glutarate  (mitochondrion)

5. Trimethyllysine Dioxygenase (TMLYSOX), EC 1.14.11.8
   Oxoglutaric acid + Oxygen + "N6,N6,N6-Trimethyl-L-lysine" -> Carbon dioxide + Succinic acid + "3-Hydroxy-N6,N6,N6-trimethyl-L-lysine"  (cytosol)
   Genes: TMLHE

6. Glycine Hydroxymethyltransferase (GHMT3), EC 4.1.2.-
   Hydrogen Ion + "3-Hydroxy-N6,N6,N6-trimethyl-L-lysine" -> Glycine + 4-Trimethylammoniobutanal  (cytosol)
   Genes: SHMT1 or SHMT1

7. 4-Trimethylaminobutyraldehyde Dehydrogenase (TMABADH), EC 1.2.1.47
   NAD + Water + 4-Trimethylammoniobutanal -> 2 Hydrogen Ion + NADH + 4-Trimethylammoniobutanoic acid  (cytosol)
   Genes: ALDH9A1

8. "4-Trimethylammoniobutanoate, 2-Oxoglutarate:Oxygen Oxidoreductase (3-Hydroxylating)" (BBHOX), EC 1.14.11.1
   Oxoglutaric acid + Oxygen + 4-Trimethylammoniobutanoic acid -> Carbon dioxide + L-Carnitine + Succinic acid  (cytosol)
   Genes: BBOX1